YL58 (AGStecher/OMM12-Resource): L-leucine degradation III
Organism: Blautia producta
21 reactions and 6 genes.

reaction | equation | compartment | EC | gene rule | PMID
rxn00543_c0: Ethanol:NAD+ oxidoreductase | NAD + Ethanol ⇌ H+ + NADH + Acetaldehyde | cytosol | 1.1.1.1 | QQQ91657_1 or QQQ93958_1 | -
rxn00763_c0: Glycerol:NAD+ oxidoreductase | NAD + Glycerol ⇌ H+ + NADH + D-Glyceraldehyde | cytosol | 1.1.1.1 | QQQ91657_1 or QQQ92809_1 or QQQ93958_1 | -
rxn00806_c0: L-Leucine:2-oxoglutarate aminotransferase | 2-Oxoglutarate + L-Leucine ⇌ L-Glutamate + 4MOP | cytosol | 2.6.1.42 | QQQ93856_1 or QQQ94490_1 | -
rxn00903_c0: L-Valine:2-oxoglutarate aminotransferase | 2-Oxoglutarate + L-Valine ⇌ L-Glutamate + 3-Methyl-2-oxobutanoate | cytosol | 2.6.1.42 | QQQ93856_1 or QQQ94490_1 | -
rxn01575_c0: L-Isoleucine:2-oxoglutarate aminotransferase | 2-Oxoglutarate + L-Isoleucine ⇌ L-Glutamate + 3MOP | cytosol | 2.6.1.42 | QQQ93856_1 or QQQ94490_1 | -
rxn02748_c0: (3S)-3-Methyl-2-oxopentanoate carboxy-lyase | H+ + 3MOP → CO2 + 2-Methylbutanal | cytosol | 4.1.1.72 | - | -
rxn01530_c0: Retinol:NAD+ oxidoreductase | NAD + Retinol ⇌ H+ + NADH + Retinal | cytosol | 1.1.1.1 | QQQ91657_1 or QQQ93958_1 | -
rxn01710_c0: Propane-1,3-diol:NAD+ 1-oxidoreductase | H+ + NADH + Propanal ⇌ NAD + Optal | cytosol | 1.1.1.1 | QQQ91657_1 or QQQ91775_1 or QQQ93958_1 | -
rxn01902_c0: Phenylethylalcohol:NAD+ oxidoreductase | NAD + 2-phenylethanol ⇌ H+ + NADH + alpha-Tolualdehyde | cytosol | 1.1.1.1 | QQQ91657_1 or QQQ93958_1 | -
rxn02996_c0: 4-Hydroxyphenylethanol:NAD+ oxidoreductase | NAD + Tyrosol ⇌ H+ + NADH + 4-Hydroxyphenylacetaldehyde | cytosol | 1.1.1.1 | QQQ91657_1 or QQQ93958_1 | -
rxn03282_c0: rxn03282 | NAD + 5beta-Cholestane-3alpha,7alpha,26-triol ⇌ H+ + NADH + 3alpha,7alpha-Dihydroxy-5beta-cholestan-26-al | cytosol | 1.1.1.1 | QQQ91657_1 or QQQ93958_1 | -
rxn03333_c0: 3,4-Dihydroxyphenylethyleneglycol:NAD+ oxidoreductase | NAD + 3,4-Dihydroxyphenylethyleneglycol ⇌ H+ + NADH + 3,4-Dihydroxymandelaldehyde | cytosol | 1.1.1.1 | QQQ91657_1 or QQQ93958_1 | -
rxn03955_c0: 3-Methylbutanol:NAD(P) oxidoreductase | NAD + Isoamyl alcohol ⇌ H+ + NADH + 3-Methylbutanal | cytosol | 1.1.1.1 | QQQ91657_1 or QQQ93958_1 | -
rxn04726_c0: 1-hydroxymethylnaphthalene:NAD+ oxidoreductase | NAD + 1-Naphthalenemethanol ⇌ H+ + NADH + 1-Naphthaldehyde | cytosol | 1.1.1.1 | QQQ91657_1 or QQQ93958_1 | -
rxn04736_c0: (2-naphthyl)methanol:NAD+ oxidoreductase | NAD + (2-Naphthyl)methanol ⇌ H+ + NADH + 2-Naphthaldehyde | cytosol | 1.1.1.1 | QQQ91657_1 or QQQ93958_1 | -
rxn04908_c0: Trichloroethanol:NAD+ oxidoreductase | H+ + NADH + Chloral hydrate → H2O + NAD + Trichloroethanol | cytosol | 1.1.1.1 | QQQ91657_1 or QQQ93958_1 | -
rxn11809_c0: alcophosphamide:NAD+ oxidoreductase | H+ + NADH + Aldophosphamide ⇌ NAD + Alcophosphamide | cytosol | 1.1.1.1 | QQQ91657_1 or QQQ93958_1 | -
rxn11834_c0: 2-phenyl-1,3-propanediol monocarbamate:NAD+ oxidoreductase | NAD + 2-Phenyl-1,3-propanediol monocarbamate ⇌ H+ + NADH + 3-Carbamoyl-2-phenylpropionaldehyde | cytosol | 1.1.1.1 | QQQ91657_1 or QQQ93958_1 | -
rxn11838_c0: 4-hydroxy-5-phenyltetrahydro-1,3-oxazin-2-one:NAD+ oxidoreductase | NAD + 4-Hydroxy-5-phenyltetrahydro-1,3-oxazin-2-one ⇌ H+ + NADH + 5-Phenyl-1,3-oxazinane-2,4-dione | cytosol | 1.1.1.1 | QQQ91657_1 or QQQ93958_1 | -
rxn14054_c0: trans-3-Chloro-2-propene-1-ol:NAD+ oxidoreductase | NAD + trans-3-Chloro-2-propene-1-ol ⇌ H+ + NADH + 3-Chloroallyl aldehyde | cytosol | 1.1.1.1 | QQQ91657_1 or QQQ93958_1 | -
rxn14089_c0: cis-3-Chloro-2-propene-1-ol:NAD+ oxidoreductase | NAD + cis-3-Chloro-2-propene-1-ol ⇌ H+ + NADH + cis-3-Chloroallyl aldehyde | cytosol | 1.1.1.1 | QQQ91657_1 or QQQ93958_1 | -

Genes: QQQ91657_1, QQQ93958_1, QQQ92809_1, QQQ93856_1, QQQ94490_1, QQQ91775_1